D-Glutamine and D-glutamate metabolism in an organism or community that the file does not name
Subsystem of Acidobacteriota (hariszaf/metabolic_toy_model), a genome-scale metabolic model of an organism or community that the file does not name. It holds 3 reactions and 3 genes.
The model file names no subsystems; reactions are grouped by the subsystem or pathway that their identifiers have in BiGG, VMH, KEGG or MetaCyc, so a group may be only a fragment of its pathway.

1. UDP-N-acetylmuramate:L-alanine ligase (ADP-forming), EC 6.3.2.8
   ATP + L-Alanine + UDP-MurNAc => ADP + Phosphate + H+ + UDP-N-acetylmuramoyl-L-alanine  (cytosol)
   Genes: ENSB:jlpdANV0MY4TcZ8

2. UDP-N-acetylmuramoyl-L-alanine:D-glutamate ligase(ADP-forming), EC 6.3.2.9
   ATP + D-Glutamate + UDP-N-acetylmuramoyl-L-alanine => ADP + Phosphate + H+ + UDP-N-acetylmuramoyl-L-alanyl-D-glutamate  (cytosol)
   Genes: ENSB:eyp6HrqtPFSzl8c

3. glutamate racemase, EC 5.1.1.3
   L-Glutamate <=> D-Glutamate  (cytosol)
   Genes: ENSB:CTyFx7m1_oXDw2H